Styrene degradation in Prochlorococcus marinus (strain NATL2A)
Subsystem of Path2Models BMID000000140928, a genome-scale metabolic model of Prochlorococcus marinus (strain NATL2A). It holds 1 reaction and 1 gene.
The model assigns no subsystems; reactions are grouped by the KEGG pathway of their KEGG reaction, so a group may be only a fragment of its pathway. Arrows are two-way because the pipeline did not curate directions.

1. phenylacetonitrile aminohydrolase, EC 3.5.5.1
   2 H2O + phenylacetonitrile <-> NH4(+) + phenylacetate  (intracellular)
   Genes: PMN2A_0052
   KEGG R07855